One subsystem of AGORA2 Streptococcus mutans SA41, a genome-scale metabolic model of Streptococcus mutans SA41, version 2.01: 25 reactions and 31 genes.

1. O-Acetyl-L-homoserine acetate-lyase, EC 2.5.1.49
   O-Acetyl-L-homoserine + Reduced thioredoxin + thiosulfate(2-) ⇌ Acetate + H+ + L-homocysteine + Sulfite + Oxidized thioredoxin  (cytosol)
   Genes: WP_002266809.1 or SMU104_RS07695
   MetaNetX MNXR93985

2. cysteine synthase (Thiosulfate), EC 2.5.1.47
   O-Acetyl-L-serine + Reduced thioredoxin + thiosulfate(2-) ⇌ Acetate + L-cysteine + H+ + Sulfite + Oxidized thioredoxin  (cytosol)
   Genes: SMU104_RS05210
   MetaNetX MNXR82091

3. Cysteine Desulfhydrase, EC 4.4.1.1
   L-cysteine + H2O → Hydrogen sulfide + Ammonium + Pyruvate  (cytosol)
   Genes: SMU104_RS04085 or WP_032535075.1
   MetaNetX MNXR82085

4. O-acetylhomoserine (thiol)-lyase, EC 2.5.1.49
   O-Acetyl-L-homoserine + Hydrogen sulfide → Acetate + H+ + L-homocysteine  (cytosol)
   Genes: 857103.3.356.peg
   MetaNetX MNXR30666

5. Adenosylhomocysteinase, EC 3.3.1.1
   S-Adenosyl-L-homocysteine + H2O ⇌ Adenosine + L-homocysteine  (cytosol)
   MetaNetX MNXR578

6. Cystathionine Beta-Synthase, EC 4.2.1.22
   L-homocysteine + L-serine → L-cystathionine + H2O  (cytosol)
   Genes: 857103.3.855_5.peg
   Rhea 10115; KEGG R01290; MetaNetX MNXR97019

7. cystathionine b-lyase, EC 4.4.1.8
   L-cystathionine + H2O → L-homocysteine + Ammonium + Pyruvate  (cytosol)
   Genes: 857103.3.1091_18.peg
   MetaNetX MNXR93712

8. homocysteine S-methyltransferase, EC 2.1.1.10
   S-Adenosyl-L-methionine + L-homocysteine → S-Adenosyl-L-homocysteine + H+ + L-methionine  (cytosol)
   Genes: 857103.3.629.peg
   MetaNetX MNXR2929

9. Methyltransferase, EC 2.1.1.-
   5 Methyltetrahydropteroyltri L glutamate + S-Adenosyl-L-homocysteine + H+ ⇌ S-Adenosyl-L-methionine + Tetrahydropteroyltri L glutamate  (cytosol)
   Genes: SMU104_RS03595 or WP_002267227.1 or SMU104_RS04135
   MetaNetX MNXR29256

10. S-adenosyl-L-methionine:S-adenosyl-L-methionine 3-amino-3-carboxypropyltransferase
   3 S-Adenosyl-L-methionine ⇌ 3 5-Methylthioadenosine + 4 H+ + Nicotianamine  (cytosol)
   Genes: SMU104_RS05210

11. S-adenosylhomocysteine nucleosidase reversible, EC 3.2.2.9
   S-Adenosyl-L-homocysteine + H2O ⇌ Adenine + S-Ribosyl-L-homocysteine  (cytosol)
   Genes: SMU104_RS09335 and SMU104_RS09335
   MetaNetX MNXR579

12. S-ribosylhomocysteine cleavage enzyme, EC 4.4.1.21
   S-Ribosyl-L-homocysteine → 4,5-dihydroxy-2,3-pentanedione + L-homocysteine  (cytosol)
   Genes: SMU104_RS05115 or SMU104_RS03710
   MetaNetX MNXR4623

13. Homocysteine Methyltransferase, EC 2.1.1.10
   L-homocysteine + S-Methyl-L-methionine → H+ + 2 L-methionine  (cytosol)
   Genes: SMU104_RS06310 or WP_002266928.1
   MetaNetX MNXR2930

14. Methionine Adenosyltransferase, EC 2.5.1.6
   ATP + H2O + L-methionine → S-Adenosyl-L-methionine + phosphate + Diphosphate  (cytosol)
   Genes: SMU104_RS05905
   Rhea 21083; KEGG R00177; MetaNetX MNXR101407

15. L-methionine-S-oxide reductase, reversible, EC 1.8.4.13, 1.8.4.14
   L-Methionine Sulfoxide + Reduced thioredoxin ⇌ H2O + L-methionine + Oxidized thioredoxin  (cytosol)
   Genes: SMU104_RS09290
   MetaNetX MNXR83306

16. 5 methyltetrahydropteroyltriglutamate homocysteine S methyltransferase, EC 2.1.1.14
   5 Methyltetrahydropteroyltri L glutamate + L-homocysteine → L-methionine + Tetrahydropteroyltri L glutamate  (cytosol)
   Genes: 857103.3.1079_18.peg or 857103.3.1193_18.peg
   MetaNetX MNXR7613

17. 3-sulfolactate bisulfite-lyase
   3-Sulfolactate ⇌ H+ + Pyruvate + Sulfite  (cytosol)
   Genes: WP_002264964.1 or SMU104_RS09200

18. O-succinylhomoserine lyase reversible, EC 4.2.99.9
   L-cysteine + O-Succinyl-L-homoserine ⇌ L-cystathionine + H+ + Succinate  (cytosol)
   Genes: WP_002265957.1 or SMU104_RS07300
   MetaNetX MNXR15065

19. cysteine synthase, EC 2.5.1.47
   O-Acetyl-L-serine + Hydrogen sulfide → Acetate + L-cysteine + H+  (cytosol)
   Genes: 857103.3.855_5.peg
   MetaNetX MNXR30965

20. O-Acetyl-L-homoserine succinate-lyase (adding cysteine), EC 2.5.1.48
   O-Acetyl-L-homoserine + L-cysteine → Acetate + L-cystathionine + H+  (cytosol)
   Genes: 857103.3.437.peg
   MetaNetX MNXR79604

21. O-succinylhomoserine lyase (H2S), irreversible, EC 4.2.99.9
   Hydrogen sulfide + O-Succinyl-L-homoserine → H+ + L-homocysteine + Succinate  (cytosol)
   Genes: SMU104_RS07695
   MetaNetX MNXR32404

22. homoserine O-succinyltransferase, EC 2.3.1.46
   L-homoserine + Succinyl-CoA → CoA + O-Succinyl-L-homoserine  (cytosol)
   Genes: 857103.3.1100.peg
   MetaNetX MNXR3051

23. O-succinylhomoserine lyase (elimination)
   H2O + O-Succinyl-L-homoserine → 2-Oxobutanoate + H+ + Ammonium + Succinate  (cytosol)
   Genes: WP_002265957.1 or SMU104_RS07300

24. 3-Mercaptolactate:NAD+ Oxidoreductase, EC 1.1.1.27
   3-Mercaptolactate + NAD+ ⇌ H+ + 3-mercaptopyruvate + NADH  (cytosol)
   Genes: SMU104_RS07955 or I6L88_RS03870 [WP_002262228.1]
   MetaNetX MNXR69411

25. Serine acetyltransferase (EC 2.3.1.30)
   Acetyl-CoA + L-serine → O-Acetyl-L-serine + CoA  (cytosol)
   Genes: 857103.3.1485_3.peg or 857103.3.941_1.peg
   MetaNetX MNXR4808

Subsystem: Methionine and cysteine metabolism